One subsystem of 1950378.0 (lanl/friendlyNets), a genome-scale metabolic model of Bacteroidales bacterium UBA1176: 11 reactions and 18 genes.
The model file names no subsystems; reactions are grouped by the subsystem or pathway that their identifiers have in BiGG, VMH, KEGG or MetaCyc, so a group may be only a fragment of its pathway.

1. acetyl-CoA:3-methyl-2-oxobutanoate C-acetyltransferase (thioester-hydrolysing, carboxymethyl-forming), EC 2.3.3.13, 4.1.3.12
   H2O + Acetyl-CoA + 3-Methyl-2-oxobutanoate => 2-Isopropylmalate + CoA + H+  (cytosol)
   Genes: MDA3821383.1

2. 2-Isopropylmalate hydro-lyase, EC 4.2.1.33
   2-Isopropylmalate <=> H2O + 2-Isopropylmaleate  (cytosol)
   Genes: MDA3822714.1 or MDA3823048.1 or ((MDA3822714.1 or MDA3823048.1) and (MDA3823047.1 or MDA3822713.1 or MDA3824228.1 or MDA3824230.1)) or MDA3823047.1 or MDA3822713.1 or MDA3824228.1 or MDA3824230.1

3. 3-Isopropylmalate hydro-lyase, EC 4.2.1.33
   3-Isopropylmalate <=> 2-Isopropylmaleate + H2O  (cytosol)
   Genes: MDA3822714.1 or MDA3823048.1 or ((MDA3822714.1 or MDA3823048.1) and (MDA3823047.1 or MDA3822713.1 or MDA3824228.1 or MDA3824230.1)) or MDA3823047.1 or MDA3822713.1 or MDA3824228.1 or MDA3824230.1

4. (R)-2,3-Dihydroxy-3-methylpentanoate:NADP+ oxidoreductase (isomerizing), EC 1.1.1.86
   2,3-Dihydroxy-3-methylvalerate + NADP <=> (R)-3-Hydroxy-3-methyl-2-oxopentanoate + NADPH + H+  (cytosol)
   Genes: MDA3824013.1

5. 3-Isopropylmalate:NAD+ oxidoreductase, EC 1.1.1.85
   NAD + 3-Isopropylmalate <=> 2-isopropyl-3-oxosuccinate + NADH + H+  (cytosol)
   Genes: MDA3822196.1 or MDA3822716.1 or MDA3821971.1

6. 2-Oxo-4-methyl-3-carboxypentanoate decarboxylation
   H+ + 2-isopropyl-3-oxosuccinate => CO2 + 4MOP  (cytosol)

7. (R)-2,3-Dihydroxy-3-methylpentanoate hydro-lyase, EC 4.2.1.9
   2,3-Dihydroxy-3-methylvalerate => H2O + 3MOP  (cytosol)
   Genes: MDA3821355.1 or MDA3821848.1

8. (2R,3S)-3-methylmalate:NAD+ oxidoreductase, EC 1.1.1.85
   NADH + CO2 + 2-Oxobutyrate <=> D-erythro-3-Methylmalate + NAD  (cytosol)
   Genes: MDA3822196.1 or MDA3822716.1 or MDA3821971.1

9. (R)-2,3-Dihydroxy-3-methylbutanoate:NADP+ oxidoreductase (isomerizing), EC 1.1.1.86
   NADP + 2,3-Dihydroxy-isovalerate <=> 2-Oxo-3-hydroxyisovalerate + NADPH + H+  (cytosol)
   Genes: MDA3824013.1

10. rxn05109, EC 2.3.1.182
   H2O + Pyruvate + Acetyl-CoA => D-Citramalate + CoA + H+  (cytosol)
   Genes: MDA3822715.1

11. pyruvate:2-oxobutanoate acetaldehydetransferase (decarboxylating), EC 2.2.1.6
   Pyruvate + H+ + 2-Oxobutyrate => 2-Aceto-2-hydroxybutanoate + CO2  (cytosol)
   Genes: MDA3824012.1 or MDA3821356.1 or MDA3821849.1 or MDA3824011.1

Subsystem: Valine, leucine and isoleucine biosynthesis